1973156.3 (emmamglass/bacterialvaginosis_interactions): Glycolysis / Gluconeogenesis
Organism: Gardnerella sp. KA00735
15 reactions and 21 genes.
The model file names no subsystems; reactions are grouped by the subsystem or pathway that their identifiers have in BiGG, VMH, KEGG or MetaCyc, so a group may be only a fragment of its pathway.
The model names genes by KEGG entries, such as gvg:HMPREF0421_20841. These are probably homologs, not this organism's own genes.

reaction | equation | compartment | EC | gene rule | PMID
ALCOHOL-DEHYDROG-RXN | Ethanol + NAD <-> Acetaldehyde + NADH + H+ | cytosol | 1.1.1.1, 1.1.1.71 | gvg:HMPREF0421_20841 or gvh:HMPREF9231_0240 | -
2-Phospho-D-glycerate 2,3-phosphomutase | 3-Phosphoglycerate <-> 2-Phospho-D-glycerate | cytosol | 5.4.2.1, 5.4.2.11, 5.4.2.12 | bcho:BcFMB_06125 or rce:RC1_3965 or gvg:HMPREF0421_20538 or pus:CKA81_09360 or bths:CNY62_11350 | -
14-3-2-protein | 2-Phospho-D-glycerate <-> H2O + Phosphoenolpyruvate | cytosol | 4.2.1.11 | gva:HMPREF0424_0662 | -
ATP:pyruvate 2-O-phosphotransferase | ADP + Phosphoenolpyruvate + H+ <-> ATP + Pyruvate | cytosol | 2.7.1.40 | gva:HMPREF0424_0607 | -
pyruvate dehydrogenase E1 component alpha subunit | Pyruvate + TPP + H+ -> CO2 + 2-Hydroxyethyl-ThPP | cytosol | 1.2.4.1, 2.2.1.6, 4.1.1.1 | gvg:HMPREF0421_20896 | -
ATP:alpha-D-glucose 6-phosphotransferase | ATP + ALPHA-D-GLUCOSE <-> 6-O-phosphonato-alpha-D-glucopyranose + ADP + H+ | cytosol | 2.7.1.1, 2.7.1.2 | hsc:HVS_06330 or bpsc:BBPC_1689 | -
RXN-6182 | 6-O-phosphonato-alpha-D-glucopyranose <-> 6-O-phosphonato-beta-D-fructofuranose | cytosol | 5.3.1.9 | gvh:HMPREF9231_0314 | -
Glucokinase | ATP + beta-D-Glucose <-> beta-D-Glucose 6-phosphate + ADP + H+ | cytosol | 2.7.1.1, 2.7.1.2 | hsc:HVS_06330 or bpsc:BBPC_1689 | -
Glucose-6-Phosphate Isomerase | D-glucose-6-phosphate <-> beta-D-Glucose 6-phosphate | cytosol | 5.1.3.15, 5.3.1.9 | gvh:HMPREF9231_0314 | -
Glucose-6-Phosphate Isomerase | beta-D-Glucose 6-phosphate <-> D-fructose-6-phosphate | cytosol | 5.3.1.9 | gvh:HMPREF9231_0314 | -
3-PGK | ATP + 3-Phosphoglycerate <-> 1,3-Bisphospho-D-glycerate + ADP | cytosol | 2.7.2.3 | gva:HMPREF0424_0908 or dsd:GD606_04755 | -
3-phosphoglyceraldehyde dehydrogenase | NAD + Phosphate + Glyceraldehyde3-phosphate <-> NADH + H+ + 1,3-Bisphospho-D-glycerate | cytosol | 1.2.1.12, 1.2.1.59 | gvg:HMPREF0421_21168 | -
1,6-Diphosphofructose aldolase | 1,6-di-O-phosphonato-beta-D-fructofuranose <-> Glycerone-phosphate + Glyceraldehyde3-phosphate | cytosol | 4.1.2.13 | gva:HMPREF0424_0114 | -
Triosephosphate Isomerase | Glyceraldehyde3-phosphate <-> Glycerone-phosphate | cytosol | 5.3.1.1 | gva:HMPREF0424_0907 or tgy:X802_05030 | -
Phosphoglucomutase | Glucose-1-phosphate <-> D-glucose-6-phosphate | cytosol | 5.4.2.2, 5.4.2.5 | scou:SCORR_v1c07590 or gvg:HMPREF0421_20388 | -

Genes: gvg:HMPREF0421_20841, gvh:HMPREF9231_0240, gvg:HMPREF0421_20896, bcho:BcFMB_06125, rce:RC1_3965, gvg:HMPREF0421_20538, pus:CKA81_09360, bths:CNY62_11350, hsc:HVS_06330, bpsc:BBPC_1689, gva:HMPREF0424_0908, dsd:GD606_04755, gva:HMPREF0424_0114, gva:HMPREF0424_0662, gva:HMPREF0424_0607, gva:HMPREF0424_0907, tgy:X802_05030, gvg:HMPREF0421_21168, scou:SCORR_v1c07590, gvg:HMPREF0421_20388, gvh:HMPREF9231_0314